One subsystem of Orth2011_E.coli_MetabolicNetwork (yashjonjale/iGEM-IITB), a genome-scale metabolic model of Escherichia coli str. K-12 substr. MG1655: 6 reactions and 11 genes.

1. glutaminase, EC 3.5.1.2
   L-Glutamine + H2O -> L-Glutamate + Ammonium  (periplasm)
   Genes: ansB

2. glutamine synthetase, EC 6.3.1.2
   ATP + L-Glutamate + Ammonium -> ADP + L-Glutamine + H+ + Phosphate  (cytoplasm)
   Genes: glnA or puuA

3. glutaminase, EC 3.5.1.2
   L-Glutamine + H2O -> L-Glutamate + Ammonium  (cytoplasm)
   Genes: pabB or glsA or glsB

4. Glutamate Decarboxylase, EC 4.1.1.15
   L-Glutamate + H+ -> 4-Aminobutanoate + CO2  (cytoplasm)
   Genes: gadA or gadB

5. glutamate dehydrogenase (NADP), EC 1.4.1.4
   L-Glutamate + H2O + NADP+ <-> 2-Oxoglutarate + H+ + NADPH + Ammonium  (cytoplasm)
   Genes: gdhA

6. glutamate synthase (NADPH), EC 1.4.1.13
   2-Oxoglutarate + L-Glutamine + H+ + NADPH -> 2 L-Glutamate + NADP+  (cytoplasm)
   Genes: gltB and gltD

Genes: glnA, puuA, gadA, gadB, gdhA, pabB, glsA, glsB, ansB, gltB, gltD

Subsystem: Glutamate Metabolism